One subsystem of KBase model GCF_000025005.1, a genome-scale metabolic model of Thermobaculum terrenum ATCC BAA-798: 9 reactions and 16 genes.
The model file names no subsystems; reactions are grouped by the subsystem or pathway that their identifiers have in BiGG, VMH, KEGG or MetaCyc, so a group may be only a fragment of its pathway.

- NAD + Glycerate ⇌ NADH + H+ + Tartronate semialdehyde in the cytosol. (R)-Glycerate:NAD+ oxidoreductase (EC 1.1.1.60), encoded by TTER_RS09765 and TTER_RS10045.
- Hydroxypyruvate ⇌ Tartronate semialdehyde in the cytosol. hydroxypyruvate aldose-ketose-isomerase (EC 5.3.1.22), encoded by TTER_RS09770.
- NADP + Glycerate ⇌ NADPH + H+ + Tartronate semialdehyde in the cytosol. (R)-Glycerate:NADP+ oxidoreductase (EC 1.1.1.60), encoded by TTER_RS09765 and TTER_RS10045.
- 4-Hydroxy-2-oxoglutarate ⇌ Pyruvate + Glyoxalate in the cytosol. 4-hydroxy-2-oxoglutarate glyoxylate-lyase (pyruvate-forming) (EC 4.1.3.16, 4.1.3.42), encoded by TTER_RS13725.
- H2O + NAD + Glyoxalate ⇌ NADH + 2 H+ + Oxalate in the cytosol. aldehyde dehydrogenase (glyoxylate, NAD), encoded by TTER_RS01060 and TTER_RS06295.
- H2O + 10-Formyltetrahydrofolate → Formate + H+ + Tetrahydrofolate in the cytosol. 10-Formyltetrahydrofolate amidohydrolase (EC 3.5.1.10), encoded by TTER_RS01860.
- NAD + Formate → NADH + CO2 in the cytosol. Formate:NAD+ oxidoreductase (EC 1.17.1.9, 1.2.1.2), encoded by (TTER_RS04330 and TTER_RS03030 and TTER_RS04325 and TTER_RS03035) or (TTER_RS03025 and TTER_RS04335) or TTER_RS05000.
- H2O + NAD + Glycolaldehyde → NADH + 2 H+ + Glycolate in the cytosol. glycolaldehyde:NAD+ oxidoreductase (EC 1.2.1.21), no gene assigned.
- O2 + Glycolate → H2O2 + Glyoxalate in the cytosol. Glycolate:oxygen 2-oxidoreductase (EC 1.1.3.15), encoded by TTER_RS02025 and TTER_RS00795.

Genes: TTER_RS09765, TTER_RS10045, TTER_RS09770, TTER_RS01060, TTER_RS06295, TTER_RS02025, TTER_RS00795, TTER_RS13725, TTER_RS01860, TTER_RS04330, TTER_RS03030, TTER_RS04325, TTER_RS03035, TTER_RS03025, TTER_RS04335, TTER_RS05000

Subsystem: Glyoxylate and dicarboxylate metabolism